lane121s003986_megahit (franciscozorrilla/soil_auxo): Glycerolipid metabolism
Organism: an organism or community that the file does not name
3 reactions and 3 genes.
The model file names no subsystems; reactions are grouped by the subsystem or pathway that their identifiers have in BiGG, VMH, KEGG or MetaCyc, so a group may be only a fragment of its pathway.

1. Alcohol dehydrogenase  glycerol  NADP, EC 1.1.1.2, 1.1.1.21, 1.1.1.372, 1.1.1.72
   D-Glyceraldehyde + H+ + NADPH <-> Glycerol + NADP+  (cytosol)
   Genes: k141_49_flag_1_multi_267_0000_len_207387_12

2. Dihydroxyacetone kinase, EC 2.7.1.29
   ATP + Dihydroxyacetone -> ADP + Dihydroxyacetone phosphate + H+  (cytosol)
   Genes: k141_71_flag_0_multi_256_9951_len_625144_409

3. D-Glyceraldehyde dehydrogenase, EC 1.2.1.3
   D-Glyceraldehyde + H2O + NAD+ -> (R)-Glycerate + 2 H+ + NADH  (cytosol)
   Genes: k141_71_flag_0_multi_256_9951_len_625144_154

Genes: k141_49_flag_1_multi_267_0000_len_207387_12, k141_71_flag_0_multi_256_9951_len_625144_409, k141_71_flag_0_multi_256_9951_len_625144_154